Starch and sucrose metabolism in Erysipelotrichaceae nov ERR2221230
Subsystem of AGORA2 Erysipelotrichaceae nov ERR2221230, a genome-scale metabolic model of Erysipelotrichaceae nov ERR2221230, version 2.01. It holds 13 reactions and 16 genes.

1. Amylomaltase (maltotriose) (AMALT1), EC 2.4.1.25
   Maltose + maltotriose => D-glucose + Maltotetraose  (cytosol)
   Genes: ERR2221230.contigs.RAST.CDS.2685

2. beta-glucosidase (methyl-alpha-D-glucoside) (MADGBG), EC 3.2.1.21
   H2O + alpha-Methyl-D-glucoside <=> D-glucose + methanol  (cytosol)
   Genes: ERR2221230.contigs.RAST.CDS.4195 or ERR2221230.contigs.RAST.CDS.2367 or ERR2221230.contigs.RAST.CDS.1571 or ERR2221230.contigs.RAST.CDS.1321 or ERR2221230.contigs.RAST.CDS.3352 or ERR2221230.contigs.RAST.CDS.1604 or ERR2221230.contigs.RAST.CDS.2501

3. beta-glucosidase (MBDGBG), EC 3.2.1.21
   H2O + beta-Methylglucoside <=> D-glucose + methanol  (cytosol)
   Genes: ERR2221230.contigs.RAST.CDS.1571 or ERR2221230.contigs.RAST.CDS.2367 or ERR2221230.contigs.RAST.CDS.4195 or ERR2221230.contigs.RAST.CDS.3352 or ERR2221230.contigs.RAST.CDS.1604 or ERR2221230.contigs.RAST.CDS.2501 or ERR2221230.contigs.RAST.CDS.1321

4. Amylomaltase (maltotetraose) (AMALT2), EC 2.4.1.25
   Maltose + Maltotetraose => D-glucose + maltopentaose  (cytosol)
   Genes: ERR2221230.contigs.RAST.CDS.2685

5. Amylomaltase (maltopentaose) (AMALT3), EC 2.4.1.25
   Maltose + maltopentaose => D-glucose + Maltohexaose  (cytosol)
   Genes: ERR2221230.contigs.RAST.CDS.2685

6. Amylomaltase (maltohexaose) (AMALT4), EC 2.4.1.25
   Maltose + Maltohexaose => D-glucose + maltoheptaose  (cytosol)
   Genes: ERR2221230.contigs.RAST.CDS.2685

7. 1,4-beta-D-Glucan glucohydrolase (BGLA), EC 3.2.1.21
   cellobiose + H2O => 2 D-glucose  (cytosol)
   Genes: ERR2221230.contigs.RAST.CDS.1321 or ERR2221230.contigs.RAST.CDS.2501 or ERR2221230.contigs.RAST.CDS.3352 or ERR2221230.contigs.RAST.CDS.1604 or ERR2221230.contigs.RAST.CDS.2367 or ERR2221230.contigs.RAST.CDS.1571 or ERR2221230.contigs.RAST.CDS.4195

8. beta-fructofuranosidase (FFSD), EC 3.2.1.26
   H2O + Sucrose 6-phosphate => D-Fructose + D-Glucose 6-phosphate  (cytosol)
   Genes: ERR2221230.contigs.RAST.CDS.1333 or ERR2221230.contigs.RAST.CDS.1065

9. glycogen synthase (ADPGlc) (GLCS1), EC 2.4.1.21
   ADP alpha-D-glucoside(2-) => ADP + Glycogen + H+  (cytosol)
   Genes: ERR2221230.contigs.RAST.CDS.344

10. glycogen phosphorylase (GLCP)
   Glycogen + phosphate => D-Glucose 1-phosphate  (cytosol)
   Genes: ERR2221230.contigs.RAST.CDS.2686 or ERR2221230.contigs.RAST.CDS.1984

11. Glucose-1-phosphate cytidylyltransferase (EC 2.7.7.33) (G1PCT)
   CTP + D-Glucose 1-phosphate + H+ <=> CDPglucose + Diphosphate  (cytosol)
   Genes: ERR2221230.contigs.RAST.CDS.1291

12. maltose-6-phosphate hydrolase (MALT6PH), EC 3.2.1.122
   H2O + Maltose 6-phosphate => D-Glucose 6-phosphate + D-glucose  (cytosol)
   Genes: ERR2221230.contigs.RAST.CDS.2449

13. trehalose-6-phosphate hydrolase (TRE6PH), EC 3.2.1.93
   H2O + alpha,alpha-Trehalose 6-phosphate => D-Glucose 6-phosphate + D-glucose  (cytosol)
   Genes: ERR2221230.contigs.RAST.CDS.630